A KEGG organism pathway
Organism: Exiguobacterium sp. Helios (Prokaryotes > Bacteria > Bacilli > Exiguobacterium)
Projected from a reference pathway through KEGG orthologs, so not all of it need apply to this organism.
Only part of this genome's gene assignments is listed here.

## Reactions
  CDP-ribitol + Und-PP-GlcNAc-ManNAc-GroP-RboP => PolyRboP-WTA. n CDP-ribitol + Und-PP-GlcNAc-ManNAc-GroP-RboP <=> n CMP + PolyRboP-WTA (R12865, EC 2.7.8.47). Catalysed by CDP-ribitol ribitolphosphotransferase / teichoic acid ribitol-phosphate polymerase: HNY42_02435.
  (GlcNAc)1 (Gro)2 (ManNAc)1 (P)2 (PP-Und)1 + CDP-ribitol => (GlcNAc)1 (Gro)2 (ManNAc)1 (Rib-ol)1 (*)1 (P)3 (PP-Und)1. n CDP-ribitol + G13172 <=> n CMP + G13173 (R12869, EC 2.7.8.14). Catalysed by CDP-ribitol ribitolphosphotransferase / teichoic acid ribitol-phosphate polymerase: HNY42_02435.
  Phosphatidylglycerol + Glc2-DAG => GroP-Glc2DAG. Phosphatidylglycerol + Glc2-DAG <=> 1,2-Diacyl-sn-glycerol + GroP-Glc2DAG (R12900, EC 2.7.8.20). Catalysed by lipoteichoic acid synthase: HNY42_05945.
  Phosphatidylglycerol + GroP-Glc2DAG => Polyglycerolphosphate lipoteichoic acid. n Phosphatidylglycerol + GroP-Glc2DAG <=> n 1,2-Diacyl-sn-glycerol + Polyglycerolphosphate lipoteichoic acid (R12901). Catalysed by lipoteichoic acid synthase: HNY42_05945.
  Phosphatidylglycerol + GroP-Gal-Glc-DAG => Polyglycerolphosphate lipoteichoic acid. n Phosphatidylglycerol + GroP-Gal-Glc-DAG <=> n 1,2-Diacyl-sn-glycerol + Polyglycerolphosphate lipoteichoic acid (R12813). Catalysed by lipoteichoic acid synthase: HNY42_05945.

The pathway described above: Teichoic acid biosynthesis - Exiguobacterium sp. Helios
KEGG pathway exh00552
Class: Metabolism > Glycan biosynthesis and metabolism
